blankName (QuantitativeBiology/ai-hackathon-humangem): Oxidative phosphorylation
Organism: Homo sapiens
10 reactions and 106 genes.

- H2O + PPi => H+ + 2 Pi in the endoplasmic reticulum. diphosphate phosphohydrolase (EC 3.6.1.1), encoded by LHPP or PPA2 or PRUNE1 or PPA1. PMID 10542310, 16300924. Rhea 24577, 24576; KEGG R00004; MetaNetX MNXR100808.
- H2O + PPi => H+ + 2 Pi in the cytosol. diphosphate phosphohydrolase (EC 3.6.1.1), encoded by LHPP or PPA2 or PRUNE1 or PPA1. PMID 10542310, 16300924. Rhea 24577, 24576; KEGG R00004; MetaNetX MNXR100808.
- H2O + PPi => H+ + 2 Pi in the peroxisome. diphosphate phosphohydrolase (EC 3.6.1.1), encoded by LHPP or PPA2 or PRUNE1 or PPA1. PMID 10542310, 16300924. Rhea 24577, 24576; KEGG R00004; MetaNetX MNXR100808.
- FADH2 + ubiquinone <=> FAD + ubiquinol in the mitochondria. MAR06911 (EC 1.5.5.1), encoded by ETFA or ETFB or ETFDH or PRODH or PRODH2 or GPD2 or DHODH or CHDH. PMID 34428349.
- H2O + PPi => H+ + 2 Pi in the mitochondria. diphosphate phosphohydrolase (EC 3.6.1.1), encoded by LHPP or PPA2 or PRUNE1 or PPA1. PMID 10542310, 16300924. Rhea 24577, 24576; KEGG R00004; MetaNetX MNXR100808.
- ADP [mitochondria] + Pi [mitochondria] + 3 H+ [inner mitochondria] => ATP [mitochondria] + 2 H+ [mitochondria] + H2O [mitochondria]. ATP phosphohydrolase (EC 3.6.1.3, 3.6.1.5, 3.6.3.1, 3.6.3.10, 3.6.3.14, 3.6.3.8, 3.6.3.9, 3.6.4.3, 3.6.4.4, 3.6.4.6, 3.6.4.12, 3.6.4.13), encoded by ATP5F1D and ATP5F1B and ATP5PB and ATP5F1E and ATP5MC2 and ATP5F1A and ATP5MC3 and ATP5PF and ATP5MJ and ATP5MC1 and ATP5F1C and ATP5MG and ATP5PD and ATP5ME and ATP5MK and MT-ATP6 and MT-ATP8 and ATP5MF and ATP5PO and ATP5MGL and ATP5F1EP2. PMID 2687158. Rhea 13065; KEGG R00086; MetaNetX MNXR96131, MNXR96136.
- 5 H+ [mitochondria] + NADH [mitochondria] + ubiquinone [mitochondria] => NAD+ [mitochondria] + ubiquinol [mitochondria] + 4 H+ [inner mitochondria]. NADH:ubiquinone oxidoreductase (EC 1.6.5.3), encoded by NDUFAB1 and NDUFS1 and NDUFB4 and NDUFB2 and NDUFB7 and NDUFC1 and NDUFS8 and NDUFS7 and NDUFB3 and NDUFA8 and NDUFA1 and NDUFA5 and NDUFA10 and NDUFA2 and NDUFB5 and NDUFA9 and NDUFB10 and NDUFS6 and NDUFB11 and NDUFB9 and NDUFC2 and NDUFS2 and NDUFV3 and NDUFS4 and NDUFB6 and NDUFB8 and NDUFV1 and NDUFS5 and NDUFA3 and NDUFA11 and NDUFV2 and NDUFB1 and NDUFA12 and NDUFA6 and NDUFA13 and COXFA4 and MT-ND6 and MT-ND2 and MT-ND5 and MT-ND3 and MT-ND4 and MT-ND1 and MT-ND4L and NDUFS3 and NDUFA7. PMID 27626371, 12611891. Rhea 23152; KEGG R02163; MetaNetX MNXR101870.
- 4 ferrocytochrome C [mitochondria] + 8 H+ [mitochondria] + O2 [mitochondria] => 4 ferricytochrome C [mitochondria] + 2 H2O [mitochondria] + 4 H+ [inner mitochondria]. ferrocytochrome-c:oxygen oxidoreductase (EC 1.9.3.1), encoded by MT-CO1 and MT-CO2 and MT-CO3 and (COX4I1 or COX4I2) and COX5A and COX5B and (COX6A1 or COX6A2) and (COX6B1 or COX6B2) and COX6C and (COX7A1 or COX7A2) and COX7B and COX7B2 and COX7C and COX8A and COXFA4. PMID 3030416. Rhea 11436; KEGG R00081; MetaNetX MNXR106380.
- 2 ferricytochrome C [mitochondria] + 2 H+ [mitochondria] + ubiquinol [mitochondria] => 2 ferrocytochrome C [mitochondria] + ubiquinone [mitochondria] + 4 H+ [inner mitochondria]. MAR06918 (EC 1.10.2.2), encoded by UQCRC1 and UQCR11 and UQCRC2 and UQCRB and UQCRQ and UQCRFS1 and UQCRH and CYC1 and UQCR10 and MT-CYB. PMID 459885. Rhea 11484; KEGG R02161; MetaNetX MNXR107339.
- 4 ferrocytochrome C [mitochondria] + 7.92 H+ [mitochondria] + O2 [mitochondria] => 4 ferricytochrome C [mitochondria] + 1.96 H2O [mitochondria] + 0.02 O2- [mitochondria] + 4 H+ [inner mitochondria]. CYOOm3i, encoded by MT-CO1 and MT-CO2 and MT-CO3 and (COX4I1 or COX4I2) and COX5A and COX5B and (COX6A1 or COX6A2) and (COX6B1 or COX6B2) and COX6C and (COX7A1 or COX7A2) and COX7B and COX7B2 and COX7C and COX8A and COXFA4. This is ROS version of Complex IV, and blocked by default Closed in the default model.

Genes: LHPP, PPA2, PRUNE1, PPA1, ETFA, ETFB, ETFDH, PRODH, PRODH2, GPD2, DHODH, CHDH, MT-CO1, MT-CO2, MT-CO3, COX4I1, COX4I2, COX5A, COX5B, COX6A1, COX6A2, COX6B1, COX6B2, COX6C, COX7A1, COX7A2, COX7B, COX7B2, COX7C, COX8A, COXFA4, ATP5F1D, ATP5F1B, ATP5PB, ATP5F1E, ATP5MC2, ATP5F1A, ATP5MC3, ATP5PF, ATP5MJ, ATP5MC1, ATP5F1C, ATP5MG, ATP5PD, ATP5ME, ATP5MK, MT-ATP6, MT-ATP8, ATP5MF, ATP5PO, ATP5MGL, ATP5F1EP2, UQCRC1, UQCR11, UQCRC2, UQCRB, UQCRQ, UQCRFS1, UQCRH, CYC1, UQCR10, MT-CYB, NDUFAB1, NDUFS1, NDUFB4, NDUFB2, NDUFB7, NDUFC1, NDUFS8, NDUFS7, NDUFB3, NDUFA8, NDUFA1, NDUFA5, NDUFA10, NDUFA2, NDUFB5, NDUFA9, NDUFB10, NDUFS6, NDUFB11, NDUFB9, NDUFC2, NDUFS2, NDUFV3, NDUFS4, NDUFB6, NDUFB8, NDUFV1, NDUFS5, NDUFA3, NDUFA11, NDUFV2, NDUFB1, NDUFA12, NDUFA6, NDUFA13, MT-ND6, MT-ND2, MT-ND5, MT-ND3, MT-ND4, MT-ND1, MT-ND4L, NDUFS3, NDUFA7